Pathway: Porphyrin metabolism - Listeria monocytogenes CLIP 80459 (serotype 4b)
KEGG pathway lmc00860
Organism: Listeria monocytogenes CLIP 80459 (serotype 4b) (Prokaryotes > Bacteria > Bacilli > Listeria)
Genes are placed on KEGG's reference pathway by orthology. The organism may not use every step.
Class: Metabolism > Metabolism of cofactors and vitamins

Porphyrins are a group of chemical compounds with the backbone ring structure consisting of four linked pyrrole units. Metal complexes of porphyrins, as well as those of corrinoids with the one-carbon shorter ring structure, play important biological roles. They include iron-containing heme, magnesium-containing chlorophyll, nickel-containing coenzyme F430 and cobalt-containing cobamide (such as vitamin B12 coenzyme) as shown in this map.

## Cobalamin biosynthesis, anaerobic, uroporphyrinogen III => sirohydrochlorin => cobyrinate a,c-diamide (module M00924, complete in this genome)
1) Uroporphyrinogen III => Precorrin 2. 2 S-Adenosyl-L-methionine + Uroporphyrinogen III <=> 2 S-Adenosyl-L-homocysteine + Precorrin 2 (R03194, EC 2.1.1.107). Catalysed by uroporphyrinogen III methyltransferase / synthase: Lm4b_01205.
2) Precorrin 2 => Sirohydrochlorin. Precorrin 2 + NAD+ <=> Sirohydrochlorin + NADH + H+ (R03947, EC 1.3.1.76). Catalysed by precorrin-2 dehydrogenase: Lm4b_01146.
3) Sirohydrochlorin => Cobalt-sirohydrochlorin. Sirohydrochlorin + Cobalt ion <=> Cobalt-sirohydrochlorin + 2 H+ (R05807, EC 4.99.1.3). Catalysed by sirohydrochlorin cobaltochelatase: cbiK (Lm4b_01206).
4) Cobalt-sirohydrochlorin => Cobalt-factor III. Cobalt-sirohydrochlorin + S-Adenosyl-L-methionine <=> Cobalt-factor III + S-Adenosyl-L-homocysteine (R05808, EC 2.1.1.151). Catalysed by precorrin-2/cobalt-factor-2 C20-methyltransferase: cbiL (Lm4b_01207).
5) Cobalt-factor III => Cobalt-precorrin 4. S-Adenosyl-L-methionine + Cobalt-factor III + Reduced acceptor <=> S-Adenosyl-L-homocysteine + Cobalt-precorrin 4 + Acceptor (R11580, EC 2.1.1.272). Catalysed by precorrin-3B C17-methyltransferase / cobalt-factor III methyltransferase: cbiH (Lm4b_01203).
6) Cobalt-precorrin 4 => Cobalt-precorrin 5A. Cobalt-precorrin 4 + S-Adenosyl-L-methionine <=> Cobalt-precorrin 5A + S-Adenosyl-L-homocysteine (R05810, EC 2.1.1.271). Catalysed by precorrin-4/cobalt-precorrin-4 C11-methyltransferase: cbiF (Lm4b_01201).
7) Cobalt-precorrin 5A => Cobalt-precorrin 5B. Cobalt-precorrin 5A + H2O <=> Cobalt-precorrin 5B + Acetaldehyde (R07772, EC 3.7.1.12). Catalysed by cobalt-precorrin 5A hydrolase: cbiG (Lm4b_01202).
8) Cobalt-precorrin 5B => Cobalt-precorrin 6. Cobalt-precorrin 5B + S-Adenosyl-L-methionine <=> Cobalt-precorrin 6 + S-Adenosyl-L-homocysteine (R07773, EC 2.1.1.195). Catalysed by cobalt-precorrin-5B (C1)-methyltransferase: cbiD (Lm4b_01198).
9) Cobalt-precorrin 6 => Cobalt-dihydro-precorrin 6. Cobalt-precorrin 6 + NADH + H+ <=> Cobalt-dihydro-precorrin 6 + NAD+ (R05812, EC 1.3.1.106). Catalysed by precorrin-6A/cobalt-precorrin-6A reductase: Lm4b_01204.
10) Cobalt-dihydro-precorrin 6 => Cobalt-precorrin 7. Cobalt-dihydro-precorrin 6 + S-Adenosyl-L-methionine <=> Cobalt-precorrin 7 + S-Adenosyl-L-homocysteine + CO2 (R07774, EC 2.1.1.196). Catalysed by cobalt-precorrin-6B (C15)-methyltransferase: Lm4b_01200.
11) Cobalt-precorrin 7 => Cobalt-precorrin 8. Cobalt-precorrin 7 + S-Adenosyl-L-methionine <=> Cobalt-precorrin 8 + S-Adenosyl-L-homocysteine (R07775, EC 2.1.1.289). Catalysed by cobalt-precorrin-7 (C5)-methyltransferase: cbiE (Lm4b_01199).
12) Cobalt-precorrin 8 <=> Cobyrinate (R05814, EC 5.4.99.60). Catalysed by precorrin-8X/cobalt-precorrin-8 methylmutase: Lm4b_01197.
13) Cobyrinate => Cob(II)yrinate a,c diamide. Cobyrinate + 2 L-Glutamine + 2 ATP + 2 H2O <=> Cob(II)yrinate a,c diamide + 2 L-Glutamate + 2 ADP + 2 Orthophosphate (R05815, EC 6.3.5.11). Catalysed by cobyrinic acid a,c-diamide synthase: cbiA (Lm4b_01195).

## Heme biosynthesis, bacteria, glutamyl-tRNA => coproporphyrin III => heme (module M00926, complete in this genome)
1) L-Glutamyl-tRNA(Glu) => (S)-4-Amino-5-oxopentanoate. L-Glutamyl-tRNA(Glu) + NADPH + H+ <=> (S)-4-Amino-5-oxopentanoate + tRNA(Glu) + NADP+ (R04109, EC 1.2.1.70). Catalysed by glutamyl-tRNA reductase: hemA (Lm4b_01568).
2) (S)-4-Amino-5-oxopentanoate => 5-Aminolevulinate. 5-Aminolevulinate <=> (S)-4-Amino-5-oxopentanoate (R02272, EC 5.4.3.8). Catalysed by glutamate-1-semialdehyde 2,1-aminomutase: hemL (Lm4b_01564), gsaB (Lm4b_01699).
3) 5-Aminolevulinate => Porphobilinogen. 2 5-Aminolevulinate <=> Porphobilinogen + 2 H2O (R00036, EC 4.2.1.24). Catalysed by porphobilinogen synthase: hemB (Lm4b_01565).
4) Porphobilinogen => Hydroxymethylbilane. 4 Porphobilinogen + H2O <=> Hydroxymethylbilane + 4 Ammonia (R00084, EC 2.5.1.61). Catalysed by hydroxymethylbilane synthase: hemC (Lm4b_01567).
5) Hydroxymethylbilane => Uroporphyrinogen III. Hydroxymethylbilane <=> Uroporphyrinogen III + H2O (R03165, EC 4.2.1.75). Catalysed by uroporphyrinogen-III synthase: Lm4b_01566; uroporphyrinogen III methyltransferase / synthase: Lm4b_01205.
6) Uroporphyrinogen III => Coproporphyrinogen III. Uroporphyrinogen III <=> Coproporphyrinogen III + 4 CO2 (R03197, EC 4.1.1.37). Catalysed by uroporphyrinogen decarboxylase: hemE (Lm4b_02239).
7) Coproporphyrinogen III => Coproporphyrin III. Coproporphyrinogen III + 3 Oxygen <=> Coproporphyrin III + 3 Hydrogen peroxide (R04178, EC 1.3.3.15). Catalysed by protoporphyrinogen/coproporphyrinogen III oxidase: Lm4b_00902.
8) Coproporphyrin III => Fe-coproporphyrin III. Fe-coproporphyrin III + 2 H+ <=> Coproporphyrin III + Fe2+ (R11329, EC 4.99.1.9). Catalysed by protoporphyrin/coproporphyrin ferrochelatase: Lm4b_02238.
9) Fe-coproporphyrin III => Heme. Fe-coproporphyrin III + 2 Hydrogen peroxide <=> Heme + 2 CO2 + 4 H2O (R11522, EC 1.3.98.5). Catalysed by hydrogen peroxide-dependent heme synthase: Lm4b_02135.

## Heme biosynthesis, plants and bacteria, glutamate => heme (module M00121, partly present)
1) L-Glutamate => L-Glutamyl-tRNA(Glu). Reaction R05578. No gene is listed for this step.
2) L-Glutamyl-tRNA(Glu) => (S)-4-Amino-5-oxopentanoate. Reaction R04109 (hemA), as in step 1 of module M00926.
3) (S)-4-Amino-5-oxopentanoate => 5-Aminolevulinate. Reaction R02272 (hemL, gsaB), as in step 2 of module M00926.
4) 5-Aminolevulinate => Porphobilinogen. Reaction R00036 (hemB), as in step 3 of module M00926.
5) Porphobilinogen => Hydroxymethylbilane. Reaction R00084 (hemC), as in step 4 of module M00926.
6) Hydroxymethylbilane => Uroporphyrinogen III. Reaction R03165 (Lm4b_01566, Lm4b_01205), as in step 5 of module M00926.
7) Uroporphyrinogen III => Coproporphyrinogen III. Reaction R03197 (hemE), as in step 6 of module M00926.
8) Coproporphyrinogen III => Protoporphyrinogen IX. Coproporphyrinogen III + 2 S-Adenosyl-L-methionine <=> Protoporphyrinogen IX + 2 CO2 + 2 L-Methionine + 2 5'-Deoxyadenosine (R06895, EC 1.3.98.3). Catalysed by oxygen-independent coproporphyrinogen III oxidase: hemN (Lm4b_01486).
9) Protoporphyrinogen IX => Protoporphyrin. Protoporphyrinogen IX + 3 Oxygen <=> Protoporphyrin + 3 Hydrogen peroxide (R03222, EC 1.3.3.4). Catalysed by protoporphyrinogen/coproporphyrinogen III oxidase: Lm4b_00902.
10) Protoporphyrin => Heme. Protoporphyrin + Fe2+ <=> Heme + 2 H+ (R00310, EC 4.98.1.1). Catalysed by protoporphyrin/coproporphyrin ferrochelatase: Lm4b_02238.

## Cobalamin biosynthesis, cobyrinate a,c-diamide => cobalamin (module M00122, partly present)
1) Cob(II)yrinate a,c diamide => Adenosyl cobyrinate a,c diamide. 2 ATP + 2 Cob(II)yrinate a,c diamide + [Reduced NADPH---hemoprotein reductase] <=> 2 Triphosphate + 2 Adenosyl cobyrinate a,c diamide + [Oxidized NADPH---hemoprotein reductase] (R12184, EC 2.5.1.17). Catalysed by cob(I)alamin adenosyltransferase: Lm4b_01213.
2) Adenosyl cobyrinate a,c diamide => Adenosyl cobyrinate hexaamide. Adenosyl cobyrinate a,c diamide + 4 L-Glutamine + 4 ATP + 4 H2O <=> Adenosyl cobyrinate hexaamide + 4 L-Glutamate + 4 Orthophosphate + 4 ADP (R05225, EC 6.3.5.10). Catalysed by adenosylcobyric acid synthase: cbiP (Lm4b_01212).
3) Adenosyl cobyrinate hexaamide => Adenosyl cobinamide. ATP + Adenosyl cobyrinate hexaamide + (R)-1-Aminopropan-2-ol <=> ADP + Orthophosphate + Adenosyl cobinamide (R07302, EC 6.3.1.10). Catalysed by adenosylcobinamide-phosphate synthase: Lm4b_01196.
4) Adenosyl cobinamide => Adenosyl cobinamide phosphate. Adenosyl cobinamide + ATP <=> Adenosyl cobinamide phosphate + ADP (R05221, EC 2.7.1.156). Catalysed by adenosylcobinamide kinase / adenosylcobinamide-phosphate guanylyltransferase: Lm4b_01152. Alternatively: Adenosyl cobinamide + GTP <=> Adenosyl cobinamide phosphate + GDP (R06558, EC 2.7.1.156). Catalysed by adenosylcobinamide kinase / adenosylcobinamide-phosphate guanylyltransferase: Lm4b_01152.
- Alternative to steps 3-4: Adenosyl cobyrinate hexaamide => Adenosyl cobinamide phosphate. Adenosyl cobyrinate hexaamide + D-1-Aminopropan-2-ol O-phosphate + ATP <=> Adenosyl cobinamide phosphate + ADP + Orthophosphate (R06529, EC 6.3.1.10). Catalysed by adenosylcobinamide-phosphate synthase: Lm4b_01196.
5) Adenosyl cobinamide phosphate => Adenosine-GDP-cobinamide. Adenosyl cobinamide phosphate + GTP <=> Adenosine-GDP-cobinamide + Diphosphate (R05222, EC 2.7.7.62). Catalysed by adenosylcobinamide kinase / adenosylcobinamide-phosphate guanylyltransferase: Lm4b_01152.
6) New starting compound: Dimethylbenzimidazole => N1-(5-Phospho-alpha-D-ribosyl)-5,6-dimethylbenzimidazole. Reaction R04148. No gene is listed for this step.
7) N1-(5-Phospho-alpha-D-ribosyl)-5,6-dimethylbenzimidazole => alpha-Ribazole. N1-(5-Phospho-alpha-D-ribosyl)-5,6-dimethylbenzimidazole + H2O <=> alpha-Ribazole + Orthophosphate (R04594, EC 3.1.3.73). Catalysed by alpha-ribazole phosphatase: Lm4b_01154.
8) Adenosine-GDP-cobinamide + alpha-Ribazole => Cobamide coenzyme. Cobamide coenzyme + GMP <=> Adenosine-GDP-cobinamide + alpha-Ribazole (R05223, EC 2.7.8.26). Catalysed by adenosylcobinamide-GDP ribazoletransferase: Lm4b_01153.

## Cobalamin biosynthesis, aerobic, uroporphyrinogen III => precorrin 2 => cobyrinate a,c-diamide (module M00925, partly present)
1) Uroporphyrinogen III => Precorrin 2. Reaction R03194 (Lm4b_01205), as in step 1 of module M00924.
2) Precorrin 2 => Precorrin 3A. S-Adenosyl-L-methionine + Precorrin 2 <=> S-Adenosyl-L-homocysteine + Precorrin 3A + H+ (R03948, EC 2.1.1.130). Catalysed by precorrin-2/cobalt-factor-2 C20-methyltransferase: cbiL.
3) Precorrin 3A => Precorrin 3B. Reaction R05217. No gene is listed for this step.
4) Precorrin 3B => Precorrin 4. S-Adenosyl-L-methionine + Precorrin 3B <=> S-Adenosyl-L-homocysteine + Precorrin 4 (R05180, EC 2.1.1.131). Catalysed by precorrin-3B C17-methyltransferase / cobalt-factor III methyltransferase: cbiH.
5) Precorrin 4 => Precorrin 5. S-Adenosyl-L-methionine + Precorrin 4 <=> S-Adenosyl-L-homocysteine + Precorrin 5 (R05181, EC 2.1.1.133). Catalysed by precorrin-4/cobalt-precorrin-4 C11-methyltransferase: cbiF.
6) Precorrin 5 => Precorrin 6X. Reaction R05219. No gene is listed for this step.
7) Precorrin 6X => Precorrin 6Y. Precorrin 6Y + NADP+ <=> Precorrin 6X + NADPH + H+ (R05150, EC 1.3.1.54). Catalysed by precorrin-6A/cobalt-precorrin-6A reductase: Lm4b_01204.
8) Precorrin 6Y => Precorrin 8X. Reaction R05149. No gene is listed for this step.
9) Precorrin 8X <=> Hydrogenobyrinate (R05177, EC 5.4.99.61). Catalysed by precorrin-8X/cobalt-precorrin-8 methylmutase: Lm4b_01197.
10) Hydrogenobyrinate => Hydrogenobyrinate a,c diamide. Hydrogenobyrinate + 2 L-Glutamine + 2 ATP + 2 H2O <=> Hydrogenobyrinate a,c diamide + 2 Orthophosphate + 2 L-Glutamate + 2 ADP (R05224, EC 6.3.5.9). Catalysed by cobyrinic acid a,c-diamide synthase: cbiA.
11) Hydrogenobyrinate a,c diamide => Cob(II)yrinate a,c diamide. Reaction R05227. No gene is listed for this step.

## Further reactions
- Cob(I)yrinate a,c diamide => Adenosyl cobyrinate a,c diamide. Cob(I)yrinate a,c diamide + ATP <=> Adenosyl cobyrinate a,c diamide + Triphosphate (R05220, EC 2.5.1.17). Catalysed by cob(I)alamin adenosyltransferase: Lm4b_01213.
- Uroporphyrinogen I => Coproporphyrinogen I. Uroporphyrinogen I <=> Coproporphyrinogen I + 4 CO2 (R04972, EC 4.1.1.37). Catalysed by uroporphyrinogen decarboxylase: hemE.
- Heme => Heme O. Heme + H2O + trans,trans-Farnesyl diphosphate <=> Heme O + Diphosphate (R07411, EC 2.5.1.141). Catalysed by heme o synthase: ctaB (Lm4b_02078).
- Heme O => Heme A. Heme O + H2O + 2 Acceptor <=> Heme A + 2 Reduced acceptor (R07412, EC 1.17.99.9). Catalysed by heme a synthase: ctaA (Lm4b_02079).
- Heme => 5-Oxo-delta-bilirubin + Fe2+. Heme + 5 Reduced acceptor + 4 Oxygen <=> 5-Oxo-delta-bilirubin + Fe2+ + Formaldehyde + 5 Acceptor + 4 H2O (R10468, EC 1.14.99.48). Catalysed by heme oxygenase (staphylobilin-producing): Lm4b_00504.
- Cob(I)alamin => Cobamide coenzyme. ATP + Cob(I)alamin <=> Triphosphate + Cobamide coenzyme (R01492, EC 2.5.1.154, 2.5.1.17). Catalysed by cob(I)alamin adenosyltransferase: Lm4b_01213; ethanolamine utilization cobalamin adenosyltransferase: Lm4b_01186.
- L-Threonine => L-Threonine O-3-phosphate. L-Threonine + ATP <=> L-Threonine O-3-phosphate + ADP (R06531, EC 2.7.1.177). Catalysed by L-threonine kinase: Lm4b_01175.
- L-Threonine O-3-phosphate => D-1-Aminopropan-2-ol O-phosphate. L-Threonine O-3-phosphate <=> D-1-Aminopropan-2-ol O-phosphate + CO2 (R06530, EC 4.1.1.81). Catalysed by threonine-phosphate decarboxylase: cobD (Lm4b_01174).
- Cobinamide => Adenosyl cobinamide. ATP + Cobinamide <=> Triphosphate + Adenosyl cobinamide (R07268, EC 2.5.1.17). Catalysed by cob(I)alamin adenosyltransferase: Lm4b_01213.

## Modules complete in this genome
- Heme biosynthesis, bacteria, glutamyl-tRNA => coproporphyrin III => heme (M00926)
- Cobalamin biosynthesis, anaerobic, uroporphyrinogen III => sirohydrochlorin => cobyrinate a,c-diamide (M00924)
